Lactobacillus acidophilus La-14 (Tjmoutinho/Lactobacillus): Retinol metabolism
Organism: Lactobacillus acidophilus
4 reactions and 3 genes.
The model file names no subsystems; reactions are grouped by the subsystem or pathway that their identifiers have in BiGG, VMH, KEGG or MetaCyc, so a group may be only a fragment of its pathway.

reaction | equation | compartment | EC | gene rule | PMID
rxn01701_c: Palmitoyl-CoA:retinol O-acyltransferase | Palmitoyl-CoA + Retinol <=> CoA + Retinol palmitate | cytosol | 2.3.1.76 | 1314884_._3_._peg_._679 | -
rxn06160_c: Acyl-CoA:retinol O-acyltransferase | Retinol + Acyl-CoA <=> CoA + H+ + Retinyl ester | cytosol | 2.3.1.76 | 1314884_._3_._peg_._679 | -
rxn01530_c: Retinol:NAD+ oxidoreductase | NAD + Retinol <=> NADH + H+ + Retinal | cytosol | 1.1.1.1, 1.1.1.105 | 1314884_._3_._peg_._1070 or 1314884_._3_._peg_._447 | -
rxn11892_c: Palmitoyl-CoA:retinol O-acyltransferase | Palmitoyl-CoA + 11-cis-Retinol <=> CoA + 11-cis-Retinyl palmitate | cytosol | 2.3.1.76 | 1314884_._3_._peg_._679 | -